salicin biosynthesis in an organism or community that the file does not name
Subsystem of Mada106 (Talon-Jost/SynCom), a genome-scale metabolic model of an organism or community that the file does not name. It holds 8 reactions and 8 genes.

- H2O + NAD + p-Hydroxybenzaldehyde ⇌ 2 H+ + NADH + 4-Hydroxybenzoate in the cytosol. 4-hydroxybenzaldehyde:NAD+ oxidoreductase (EC 1.2.1.28), encoded by gnl_DSMZ_unitig_0_quiver_consensus_1021411_1022826 or gnl_DSMZ_unitig_0_quiver_consensus_1032980_1034398 or gnl_DSMZ_unitig_0_quiver_consensus_2459042_2457567 or gnl_DSMZ_unitig_0_quiver_consensus_2879809_2881311 or gnl_DSMZ_unitig_0_quiver_consensus_3071914_3070475.
- H2O + NAD + Benzaldehyde ⇌ 2 H+ + NADH + Benzoate in the cytosol. Benzaldehyde:NAD+ oxidoreductase (EC 1.2.1.29), encoded by gnl_DSMZ_unitig_0_quiver_consensus_1021363_1022832 or gnl_DSMZ_unitig_0_quiver_consensus_1032980_1034398 or gnl_DSMZ_unitig_0_quiver_consensus_1567961_1566486 or gnl_DSMZ_unitig_0_quiver_consensus_2459042_2457567 or gnl_DSMZ_unitig_0_quiver_consensus_2879809_2881311 or gnl_DSMZ_unitig_0_quiver_consensus_3071914_3070475.
- NAD + 2-phenylethanol ⇌ H+ + NADH + alpha-Tolualdehyde in the cytosol. Phenylethylalcohol:NAD+ oxidoreductase (EC 1.1.1.1), encoded by gnl_DSMZ_unitig_0_quiver_consensus_2879521_2878382.
- NAD + Tyrosol ⇌ H+ + NADH + 4-Hydroxyphenylacetaldehyde in the cytosol. 4-Hydroxyphenylethanol:NAD+ oxidoreductase (EC 1.1.1.1), encoded by gnl_DSMZ_unitig_0_quiver_consensus_2879521_2878382.
- H2O + NADP + p-Tolualdehyde ⇌ 2 H+ + NADPH + Toluate in the cytosol. p-Methylbenzaldehyde:NADP+ oxidoreductase (EC 1.2.1.28), encoded by gnl_DSMZ_unitig_0_quiver_consensus_1021411_1022826 or gnl_DSMZ_unitig_0_quiver_consensus_1032980_1034398 or gnl_DSMZ_unitig_0_quiver_consensus_2459042_2457567 or gnl_DSMZ_unitig_0_quiver_consensus_2879809_2881311.
- H2O + NADP + o-Tolualdehyde ⇌ 2 H+ + NADPH + o-Toluate in the cytosol. rxn03934 (EC 1.2.1.28), encoded by gnl_DSMZ_unitig_0_quiver_consensus_1021411_1022826 or gnl_DSMZ_unitig_0_quiver_consensus_1032980_1034398 or gnl_DSMZ_unitig_0_quiver_consensus_2459042_2457567 or gnl_DSMZ_unitig_0_quiver_consensus_2879809_2881311.
- H2O + NADP + m-Tolualdehyde ⇌ 2 H+ + NADPH + m-toluate in the cytosol. rxn03935 (EC 1.2.1.28), encoded by gnl_DSMZ_unitig_0_quiver_consensus_1021411_1022826 or gnl_DSMZ_unitig_0_quiver_consensus_1032980_1034398 or gnl_DSMZ_unitig_0_quiver_consensus_2459042_2457567 or gnl_DSMZ_unitig_0_quiver_consensus_2879809_2881311.
- H2O + NAD + 3-Hydroxybenzaldehyde ⇌ 2 H+ + NADH + 3-Hydroxybenzoate in the cytosol. 3-hydroxybenzaldehyde:NAD+ oxidoreductase (EC 1.2.1.28), encoded by gnl_DSMZ_unitig_0_quiver_consensus_1021411_1022826 or gnl_DSMZ_unitig_0_quiver_consensus_1032980_1034398 or gnl_DSMZ_unitig_0_quiver_consensus_2459042_2457567 or gnl_DSMZ_unitig_0_quiver_consensus_2879809_2881311 or gnl_DSMZ_unitig_0_quiver_consensus_3071914_3070475.